AGORA2 Escherichia coli KTE136, a genome-scale metabolic model of Escherichia coli KTE136: subsystems with one or two reactions

Zeatin biosynthesis
- ATP + Dimethylallyl diphosphate + H+ ⇌ Isopentenyladenosine-5-triphosphate + Diphosphate in the cytosol. 2-Isopentenyl-diphosphate:ATP delta2-isopentenyltransferase, encoded by WP_000764731.1 or A1YO_RS04520.
- ADP + Dimethylallyl diphosphate + H+ ⇌ Isopnetenyladenosine-5-diphosphate + Diphosphate in the cytosol. 2-Isopentenyl-diphosphate:ADP delta2-isopentenyltransferase, encoded by A1YO_RS04520 or WP_000764731.1.

Toluene degradation
- (Hydroxymethylphenyl)succinyl-CoA + NAD+ ⇌ Benzoylsuccinyl-CoA + H+ + NADH in the cytosol. (3S)-3-Hydroxyacyl-CoA:NAD+ oxidoreductase, encoded by A1YO_RS08580 or A1YO_RS01065.
- 4-Methylmuconolactone ⇌ 3-Methylmuconolactone in the cytosol. 4-Carboxymethyl-4-methylbut-2-en-1,4-olide methylmutase, encoded by WP_001295318.1.

Carbon fixation pathways in prokaryotes
- 3-hydroxypropanoyl-CoA(4-) ⇌ H2O + acryloyl-CoA(4-) in the cytosol. 3-Hydroxypropionyl-CoA hydro-lyase, encoded by (A1YO_RS08580 or A1YO_RS01065) or (A1YO_RS10920 or WP_001069467.1).

Glycine, serine and threonine metabolism
- 2-Aminobut-2-enoate + H2O ⇌ 2-Oxobutanoate + Ammonium in the cytosol. 2-Aminobut-2-enoate aminohydrolase (spontaneous), encoded by A1YO_RS10590.

Atrazine degradation
- Biuret + H2O ⇌ Allophanate + Ammonium in the cytosol. biuret amidohydrolase, encoded by A1YO_RS04035 or WP_001598652.1.
- Biuret + H2O + H+ ⇌ CO2 + Ammonium + Urea in the cytosol. Biuret amidohydrolase, encoded by A1YO_RS04035 or WP_001598652.1.

Transport, extracellular
- Benzamide [extracellular space] ⇌ Benzamide [periplasm]. Benzamide diffusion extracellular to periplasm, no gene assigned.

C5-branched dibasic acid metabolism
- (3S)-Citryl-CoA ⇌ Acetyl-CoA + H+ + Oxaloacetate in the cytosol. (3S)-citryl-CoA oxaloacetate-lyase (acetyl-CoA-forming), encoded by A1YO_RS14195 or WP_000478706.1.

Oxidative phosphorylation
- 2 Ferrocytochrome C + Hydrogen peroxide + 2 H+ → 2 Ferricytochrome c + 2 H2O in the cytosol. Cytochrome c peroxidase (EC 1.11.1.5), encoded by WP_001598664.1.
- H2O + Diphosphate → H+ + 2 phosphate in the cytosol. Inorganic Diphosphatase (EC 3.6.1.1), encoded by WP_000055072.1 or A1YO_RS20490.

Biosynthesis of siderophore group nonribosomal peptides
- H2O + Isochorismate → 2,3-Dihydro-2,3-dihydroxybenzoate + Pyruvate in the cytosol. isochorismatase (EC 3.3.2.1), encoded by A1YO_RS16895.
- 2,3-Dihydro-2,3-dihydroxybenzoate + NAD+ ⇌ 2,3-Dihydroxybenzoate + H+ + NADH in the cytosol. 2,3-dihydro-2,3-dihydroxybenzoate dehydrogenase (EC 1.3.1.28), encoded by A1YO_RS16890.

Nicotine degradation
- 2,3-Dimethylmalate ⇌ Propionate + Pyruvate in the cytosol. 2,3-Dimethylmalate pyruvate-lyase, encoded by WP_000639996.1.
- Methylitaconate ⇌ 2,3-Dimethylmaleate in the cytosol. Methylitaconate delta2-delta3-isomerase, encoded by WP_000715213.1.

Primary amine metabolism
- FAD + H2O + trimethylamine → FADH2 + H+ + Trimethylamine N-oxide in the cytosol. NADH:trimethylamine-N-oxide oxidoreductase, irreversible, encoded by A1YO_RS14660 or A1YO_RS10810.
- 2 H+ + NADH + Trimethylamine N-oxide → H2O + NAD+ + trimethylamine in the cytosol. NADH:trimethylamine-N-oxide oxidorductase, irreversible, encoded by A1YO_RS10810 or A1YO_RS14660.

Diterpenoid biosynthesis
- 2-Oxoglutarate + Gibberellin A9 + O2 ⇌ CO2 + Gibberellin A4 + Succinate in the cytosol. (Gibberellin-9),2-oxoglutarate:oxygen oxidoreductase (3beta-hydroxylating), encoded by WP_000004049.1.
- 2-Oxoglutarate + Gibberellin 20 + O2 → CO2 + Gibberellin 1 + Succinate in the cytosol. (Gibberellin-20),2-oxoglutarate:oxygen oxidoreductase (3beta-hydroxylating), encoded by WP_000004049.1.

Heparan sulfate degradation
- H2O + Lactulose → D-Fructose + D-Galactose in the cytosol. B-galactosidase (Lactulose), encoded by 1182719.3.777_12.peg.

tRNA Charging
- L-Glutamyl-tRNA(Glu) + H+ + NADPH → L-Glutamate 1-semialdehyde + NADP+ + tRNA (Glu) in the cytosol. glutamyl-tRNA reductase (EC 1.2.1.70), encoded by A1YO_RS13740 or WP_000173200.1.
- ATP + L-glutamate + tRNA (Glu) → AMP + L-Glutamyl-tRNA(Glu) + Diphosphate in the cytosol. Glutamyl-tRNA synthetase (EC 6.1.1.17), encoded by A1YO_RS08360.

Glycosphingolipid metabolism
- gibberellin A1(1-) + H2O → GA2 + D-Galactose in the cytosol. Beta-Galactosidase (EC 3.2.1.23), encoded by A1YO_RS17980.

Arachidonic acid metabolism
- 5(S)-HPETE(1-) + 2 Reduced glutathione → 5(S)-HETE + Oxidized glutathione + H2O in the cytosol. Glutathione Peroxidase (EC 1.11.1.9), encoded by A1YO_RS11575 or WP_001154187.1.

Bile acid synthesis
- 3a,7a-Dihydroxy-5b-24-oxocholestanoyl-CoA + CoA → chenodeoxycholoyl coenzyme a + Propanoyl-CoA in the cytosol. Propanoyl Coenzyme A C-Acyltransferase cytosolic, encoded by WP_001315293.1 or A1YO_RS17990.
- NAD+ + 5beta-cholestane-3alpha,7alpha,26-triol ⇌ H+ + NADH + 3alpha,7alpha-dihydroxy-5beta-cholestan-26-al in the cytosol. Alcohol Dehydrogenase Bile Acid Biosynthesis, encoded by A1YO_RS20305 or A1YO_RS18065 or A1YO_RS02575 or A1YO_RS12610 or A1YO_RS13605.

Taurine and hypotaurine metabolism
- L-cysteate(1-) + H+ → CO2 + Taurine in the cytosol. 3-Sulfoalanine Carboxy-Lyase (EC 4.1.1.15, 4.1.1.29), encoded by WP_001295380.1 or A1YO_RS05665 or WP_000978647.1.
- L-arginine + Taurine ⇌ Ornithine + Taurocyamine in the cytosol. L-arginine:taurine amidinotransferase, encoded by A1YO_RS19435 or A1YO_RS00335 or A1YO_RS15510 or A1YO_RS08100.

Histone phosphorylation
- Protein serine ⇌ [Protein]-D-serine in the cytosol. [Protein]-L-serine epimerase, encoded by WP_000201827.1 or A1YO_RS00225.
- ATP + Protein histidine → ADP + H+ + Protein N-pros-phosphohistidine in the cytosol. ATP:protein-L-histidine N(pi)-phosphotransferase, encoded by WP_000095707.1 or A1YO_RS08800 or A1YO_RS04830.

Limonene and pinene degradation
- cis-2-Methyl-5-isopropylhexa-2,5-dienal + H2O + NAD+ ⇌ cis-2-Methyl-5-isopropylhexa-2,5-dienoic acid + 2 H+ + NADH in the cytosol. cis-2-Methyl-5-isopropylhexa-2,5-dienal dehydrogenase, encoded by WP_000799956.1 or A1YO_RS03350 or WP_001289165.1.
- H2O + NAD+ + trans-2-Methyl-5-isopropylhexa-2,5-dienal ⇌ 2 H+ + NADH + trans-2-Methyl-5-isopropylhexa-2,5-dienoic acid in the cytosol. trans-2-Methyl-5-isopropylhexa-2,5-dienal dehydrogenase, encoded by WP_000799956.1 or WP_001289165.1 or A1YO_RS03350.

Naphthalene degradation
- 2-Methylnaphthalene + Fumarate → Naphthyl-2-methyl-succinic acid in the cytosol. Spore photoproduct lyase (EC 4.1.99.-), encoded by WP_001076997.1.
- Naphthyl-2-methyl-succinic acid + Succinyl-CoA ⇌ Naphthyl-2-methyl-succinyl-CoA + Succinate in the cytosol. Acetyl-CoA:acetoacetyl-CoA transferase, alpha subunit (EC 2.8.3.8) (EC 2.8.3.-), encoded by A1YO_RS11660 and A1YO_RS11660.

D-Arginine and D-ornithine metabolism
- Ornithine ⇌ D-ornithinium(1+) in the cytosol. Ornithine racemase, encoded by A1YO_RS08580 or A1YO_RS01065.

Cyanoamino acid metabolism
- (Z)-Phenylacetaldehyde oxime ⇌ Benzyl cyanide + H2O in the cytosol. (Z)-phenylacetaldehyde-oxime hydro-lyase, encoded by A1YO_RS13845 or WP_000197840.1 or A1YO_RS21325.

CoA catabolism
- H2O + pantetheine → cysteaminium + (R)-Pantothenate in the cytosol. (R)-Pantetheine Amidohydrolase (EC 3.5.1.92), encoded by WP_000368492.1 or A1YO_RS11410.
- N-[(R)-pantothenoyl]-L-cysteinate + ATP ⇌ N-((R)-4-Phosphopantothenoyl)-L-cysteine + ADP + H+ in the cytosol. ATP:Pantothenate 4-Phosphotransferase (EC 2.7.1.33), encoded by A1YO_RS00190.

Lipoate metabolism
- ATP + Lipoate ⇌ lipoyl-AMP(1-) + Diphosphate in the cytosol. RE1944 (EC 2.3.1.65), encoded by A1YO_RS19555 or A1YO_RS19550.

Carbon fixation in photosynthetic organisms
- H2O + Sedoheptulose 1,7-bisphosphate → phosphate + Sedoheptulose 7-phosphate in the cytosol. Sedoheptulose 1,7-bisphosphate 1-phosphohydrolase, encoded by A1YO_RS10060.

Isoquinoline alkaloid biosynthesis
- S-Adenosyl-L-methionine + Phospholipid olefinic fatty acid ⇌ S-Adenosyl-L-homocysteine + H+ + Phospholipid methylene fatty acid in the cytosol. S-Adenosyl-L-methionine:unsaturated-phospholipid methyltransferase, encoded by A1YO_RS01120.

Selenoamino acid metabolism
- ATP + H2O + Selenide → AMP + phosphate + Selenophosphate in the cytosol. Selenophosphate Synthase (EC 2.7.9.3), encoded by A1YO_RS11315 or (WP_001315663.1 or WP_000371928.1).